UDP-N-acetylmuramoyl-pentapeptide biosynthesis II (lysine-containing) in Roseicyclus elongatus
Subsystem of Roseibacterium-elongatum (paromita98/RECONSTRUCTION-OF-GENOME-SCALE-METABOLIC-MODEL), a genome-scale metabolic model of Roseicyclus elongatus. It holds 10 reactions and 7 genes.

- L-Glutamate ⇌ D-Glutamate in the cytosol. glutamate racemase (EC 5.1.1.3), no gene assigned.
- ATP + D-Glutamate + UDP-N-acetylmuramoyl-L-alanine → Phosphate + H+ + ADP + UDP-N-acetylmuramoyl-L-alanyl-D-glutamate in the cytosol. UDP-N-acetylmuramoyl-L-alanine:D-glutamate ligase(ADP-forming) (EC 6.3.2.9), encoded by NZ_CP004372_1_3300733_3299639.
- ATP + L-Lysine + UDP-N-acetylmuramoyl-L-alanyl-D-glutamate → Phosphate + H+ + ADP + UDP-N-acetylmuramoyl-L-alanyl-D-glutamyl-L-lysine in the cytosol. UDP-N-acetylmuramoyl-L-alanyl-D-glutamate:L-lysine gamma-ligase (ADP-forming) (EC 6.3.2.7), encoded by NZ_CP004372_1_3305138_3303723.
- ATP + Ala-Ala + UDP-N-acetylmuramoyl-L-alanyl-D-glutamyl-L-lysine → Phosphate + H+ + ADP + UDP-N-acetylmuramoyl-L-alanyl-D-glutamyl-L-lysyl-D-alanyl-D-alanine in the cytosol. UDP-N-acetylmuramoyl-L-alanyl-D-glutamyl-L-lysine:alanyl-D-alanine ligase (ADP-forming) (EC 6.3.2.10), encoded by NZ_CP004372_1_3303705_3302332.
- Phosphoenolpyruvate + UDP-N-acetylglucosamine → Phosphate + UDP-N-acetylglucosamine enolpyruvate in the cytosol. Phosphoenolpyruvate:UDP-N-acetyl-D-glucosamine 1-carboxyvinyl-transferase (EC 2.5.1.7), encoded by NZ_CP004372_1_3425404_3424139.
- H+ + NADH + UDP-N-acetylglucosamine enolpyruvate → NAD + UDP-MurNAc in the cytosol. UDP-N-acetylmuramate:NADP+ oxidoreductase (EC 1.3.1.98, 1.1.1.158), encoded by NZ_CP004372_1_3294818_3293880.
- ATP + L-Alanine + UDP-MurNAc → Phosphate + H+ + ADP + UDP-N-acetylmuramoyl-L-alanine in the cytosol. UDP-N-acetylmuramate:L-alanine ligase (ADP-forming) (EC 6.3.2.8), encoded by NZ_CP004372_1_3296718_3295411.
- H+ + NADPH + UDP-N-acetylglucosamine enolpyruvate → NADP + UDP-MurNAc in the cytosol. UDP-N-acetylmuramate:NADP+ oxidoreductase (EC 1.3.1.98, 1.1.1.158), encoded by NZ_CP004372_1_3294818_3293880.
- ATP + 2 D-Alanine → Phosphate + H+ + ADP + Ala-Ala in the cytosol. D-AlanineD-Alanine ligase (ADP-forming) (EC 6.3.2.4), encoded by NZ_CP004372_1_3293777_3292860.
- ATP + Ala-Ala + UDP-N-acetylmuramoyl-L-alanyl-D-gamma-glutamyl-meso-2-6-diaminopimelate → Phosphate + H+ + ADP + UDP-N-acetylmuramoyl-L-alanyl-D-glutamyl-6-carboxy-L-lysyl-D-alanyl- D-alanine in the cytosol. UDP-N-acetylmuramoyl-L-alanyl-D-glutamyl-meso-2,6-diaminoheptanedioate:D-alanyl-D-alanine ligase(ADP-forming) (EC 6.3.2.10), encoded by NZ_CP004372_1_3303705_3302332.

Genes: NZ_CP004372_1_3425404_3424139, NZ_CP004372_1_3293777_3292860, NZ_CP004372_1_3300733_3299639, NZ_CP004372_1_3305138_3303723, NZ_CP004372_1_3294818_3293880, NZ_CP004372_1_3296718_3295411, NZ_CP004372_1_3303705_3302332